One subsystem of SRR9219986.asm1 (Gibbons-Lab/2021_microbiome_course_data), a genome-scale metabolic model of an organism or community that the file does not name: 9 reactions and 6 genes.
The model file names no subsystems; reactions are grouped by the subsystem or pathway that their identifiers have in BiGG, VMH, KEGG or MetaCyc, so a group may be only a fragment of its pathway.

- 4 Hydroxyphenylacetic acid C8H8O3 + H+ + NADH + O2 => 3-4-Dihydroxyphenylacetate + H2O + NAD+ in the cytosol. 4 hydroxyphenylacetate 3 monooxygenase nadh (EC 1.14.14.9), encoded by k141_223_146. Rhea 16681, 16682; KEGG R02698; MetaNetX MNXR137947.
- 3-4-Dihydroxyphenylacetate + O2 => 2-Hydroxy-5-carboxymethylmuconate-Semialdehyde + H+ in the cytosol. 3 4 dihydroxyphenylacetate 2 3 dioxygenase (EC 1.13.11.15), no gene assigned. Rhea 15633, 15634; KEGG R03303; MetaNetX MNXR94835.
- 2-Hydroxy-5-carboxymethylmuconate-Semialdehyde + H2O + NAD+ => 5-Carboxymethyl-2-hydroxymuconate + 2 H+ + NADH in the cytosol. 4 carboxy 2 hydroxymuconate 6 semialdehyde dehydrogenase (EC 1.1.1.312, 1.2.1.60), encoded by k141_172_132 or k141_75_25. Rhea 15681, 15682; KEGG R04418; MetaNetX MNXR94997.
- 5-Carboxymethyl-2-hydroxymuconate => 5-Carboxy-2-oxohept-3-enedioate in the cytosol. 5 carboxymethyl 2 hydroxymuconate delta isomerase (EC 5.3.3.10), no gene assigned. KEGG R04379; MetaNetX MNXR142618.
- 5-Carboxy-2-oxohept-3-enedioate + H+ => 2-Hydroxyhepta-2-4-dienedioate + CO2 in the cytosol. 5 carboxy 2 oxohept 3 enedioate decarboxylation, encoded by k141_249_14. MetaNetX MNXR142617.
- 2-Hydroxyhepta-2-4-dienedioate + H2O => 4-Hydroxy-2-ketopimelate in the cytosol. 2hh24dd hydratase, encoded by k141_68_48. MetaNetX MNXR94799.
- 4-Hydroxy-2-ketopimelate => Pyruvate + Succinic semialdehyde in the cytosol. 4h2kpi Lyase (EC 4.1.2.52), encoded by k141_251_4. Rhea 25788, 25789; KEGG R01645; MetaNetX MNXR95000.
- 4-Hydroxyphenylacetate + H+ + NADH + O2 => 3-4-Dihydroxyphenylacetate + H2O + NAD+ in the cytosol. 4 hydroxyphenylacetate 3 monooxygenase nadh (EC 1.14.14.9), encoded by k141_223_146. MetaNetX MNXR95019.
- 3-4-Dihydroxyphenylacetate + O2 => 2-Hydroxy-5-carboxymethylmuconate-Semialdehyde + H+ in the cytosol. 3 4 dihydroxyphenylacetate 2 3 dioxygenase (EC 1.13.11.15), no gene assigned. Rhea 15633, 15634; KEGG R03303; MetaNetX MNXR94835.

Subsystem: 4 hydroxyphenylacetate catabolism